Model Exported from COBRA Toolbox (emilpaulitz/PCM): MetaCyc:cyanide detoxification I
Organism: an organism or community that the file does not name
3 reactions.

- H2O, water + 3-Cyano-L-alanine + 0.448082 prot_standard -> L-Asparagine in the chloroplast. L-asparagine hydro-lyase (3-cyanoalanine-forming) (EC 3.5.5.4, 4.2.1.65), no gene assigned. Evidence and GPR from Uniprot or BRENDA
- Cysteine + Hydrogen cyanide + 0.448082 prot_standard -> H+, proton + 3-Cyano-L-alanine + Hydrosulfide in the chloroplast. L-cysteine hydrogen-sulfide-lyase (adding HCN) (EC 4.4.1.9), no gene assigned. Evidence and GPR from Uniprot or BRENDA
- H+, proton + 3-Cyano-L-alanine + Hydrosulfide + 0.448082 prot_standard -> Cysteine + Hydrogen cyanide in the chloroplast. L-cysteine hydrogen-sulfide-lyase (adding HCN) (reversible) (EC 4.4.1.9), no gene assigned. Evidence and GPR from Uniprot or BRENDA